Organism: Saccharomyces cerevisiae S288C
Source: YMDB

Reactions of these enzymes among the pathway's metabolites
1. PA(10:0/14:1(11Z)) + Hydrogen Ion + Cytidine triphosphate => Pyrophosphate + CDP-DG(10:0/14:1(11Z)); enzyme: Phosphatidate cytidylyltransferase (CDS1), Phosphatidate cytidylyltransferase, mitochondrial (TAM41)
2. CDP-DG(10:0/14:1(11Z)) + Glycerol 3-phosphate => PGP(16:0/16:0) + Hydrogen Ion + Cytidine monophosphate; enzyme: CDP-diacylglycerol--glycerol-3-phosphate 3-phosphatidyltransferase (PGS1)
3. PGP(16:0/16:0) + water => phosphate + PG(16:0/16:0); enzyme: Phosphatidylglycerophosphatase GEP4, mitochondrial (GEP4)
4. PG(16:0/16:0) + CDP-DG(16:1(11Z)/28:0) => Cytidine monophosphate + Hydrogen Ion + CL(10:0/14:1(11Z)/16:1(11Z)/28:0); enzyme: Cardiolipin synthase (CRD1)
5. CL(10:0/14:1(11Z)/16:1(11Z)/28:0) => 1-MLCL(0:0/16:0/16:0/16:0); enzyme: Cld1p (N1P9W4)
6. 2-MLCL(16:0/16:0/16:0/0:0) => CL(10:0/14:1(11Z)/16:1(11Z)/28:0); enzyme: Taz1p (N1NWI7)

Proteins
Probable 1-acyl-sn-glycerol-3-phosphate acyltransferase (SLC1, YDL052C, P33333); Glycerol-3-phosphate O-acyltransferase 1 (GPT1, YBL011W, P32784); Glycerol-3-phosphate O-acyltransferase 2 (GPT2, YKR067W, P36148); Lysophospholipid acyltransferase (ALE1, YOR175C, Q08548); CDP-diacylglycerol--glycerol-3-phosphate 3-phosphatidyltransferase (PGS1, YCL004W, P25578); Phosphatidate cytidylyltransferase (CDS1, YBR029C, P38221); Cardiolipin synthase (CRD1, YDL142C, Q07560); Lipase 5 (TGL5, YOR081C, Q12043); Lipase 4 (TGL4, YKR089C, P36165); Phosphatidylglycerophosphatase GEP4, mitochondrial (GEP4, YHR100C, P38812); Taz1p (N1NWI7); Cld1p (N1P9W4); Mitochondrial distribution and morphology protein 35 (MDM35, YKL053C-A, O60200); Mitochondrial distribution and morphology protein 10 (MDM10, YAL010C, P18409); Maintenance of mitochondrial morphology protein 1 (MMM1, YLL006W, P41800); Mitochondrial distribution and morphology protein 34 (MDM34, YGL219C, P53083); Phosphatidate cytidylyltransferase, mitochondrial (TAM41, YGR046W, P53230); Protein UPS1, mitochondrial (UPS1, YLR193C, Q05776); Lysophosphatidic acid:oleoyl-CoA acyltransferase 1 (LOA1, YPR139C, Q06508); Mitochondrial distribution and morphology protein 12 (MDM12, YOL009C, Q92328)

Metabolites
Coenzyme A; Glycerol 3-phosphate; Pyrophosphate; LPA(16:0/0:0); Cytidine triphosphate; Palmityl-CoA; Dihydroxyacetone phosphate; Cytidine monophosphate; NADPH; NADP; hexadec-2-enoyl-CoA; palmitoyl-CoA; hydron; water; phosphate; PA(16:0/16:1(9Z)); CL(10:0/14:1(11Z)/16:1(11Z)/28:0); 1-MLCL(0:0/16:0/16:0/16:0); 2-MLCL(16:0/16:0/16:0/0:0); CDP-DG(10:0/14:1(11Z)); CDP-DG(16:1(11Z)/28:0); PA(10:0/14:1(11Z)); PGP(16:0/16:0); PG(16:0/16:0); Glycerone phosphate

Pathway: Cardiolipin Biosynthesis CL(10:0/14:1(11Z)/16:1(11Z)/28:0) (PW004352)